One subsystem of EMBL GEMs Aureimonas ureilytica DSM 18598 NBRC 106430, a genome-scale metabolic model of Aureimonas ureilytica DSM 18598 NBRC 106430: 7 reactions and 1 gene.
The model file names no subsystems; reactions are grouped by the subsystem or pathway that their identifiers have in BiGG, VMH, KEGG or MetaCyc, so a group may be only a fragment of its pathway.

- O2 + Ethanesulfonate + Flavin mononucleotide reduced -> Acetaldehyde + FMN + H+ + H2O + Sulfite in the cytosol. FMN dependent monooxygenase  ethanesulfonate, encoded by WP_019994541.1.
- Methanesulfonate + O2 + Flavin mononucleotide reduced -> Formaldehyde + FMN + H+ + H2O + Sulfite in the cytosol. FmnRD dependent monooxygenase  methanesulfonate, encoded by WP_019994541.1.
- O2 + Butanesulfonate + Flavin mononucleotide reduced -> Butanal + FMN + H+ + H2O + Sulfite in the cytosol. FMN dependent monooxygenase  butanesulfonate, encoded by WP_019994541.1.
- O2 + Flavin mononucleotide reduced + Hexanesulfonate -> FMN + H+ + H2O + Sulfite + Hexanal in the cytosol. FMN dependent monooxygenase  hexanesulfonate, encoded by WP_019994541.1.
- O2 + Taurine + Flavin mononucleotide reduced -> FMN + H+ + H2O + Sulfite + Aminoacetaldehyde in the cytosol. FMN dependent monooxygenase  taurine, encoded by WP_019994541.1.
- O2 + Flavin mononucleotide reduced + Sulfoacetate -> FMN + Glyoxylate + H+ + H2O + Sulfite in the cytosol. FMN dependent monooxygenase  sulfoacetate, encoded by WP_019994541.1.
- O2 + Flavin mononucleotide reduced + Isethionate -> FMN + Glycolaldehyde + H+ + H2O + Sulfite in the cytosol. FMN dependent monooxygenase  isethionate, encoded by WP_019994541.1.

Subsystem: Phosphate and sulfur